One subsystem of Gut microbiome atlas model msp_0968c, a genome-scale metabolic model of Veillonella magna (metagenomic species pangenome msp_0968c): 3 reactions.
The model file names no subsystems; reactions are grouped by the subsystem or pathway that their identifiers have in BiGG, VMH, KEGG or MetaCyc, so a group may be only a fragment of its pathway.

- H2O + 3-Fumarylpyruvate → Pyruvate + H+ + Fumarate in the cytosol. 3-Fumarylpyruvate acylhydrolase (EC 3.7.1.5), no gene assigned.
- O2 + Gentisate → H+ + Maleylpyruvate in the cytosol. Gentisate:oxygen 1,2-oxidoreductase (decyclizing) (EC 1.13.11.4), no gene assigned.
- NADH + H+ + 3,4-Dihydroxymandelaldehyde → NAD + 3,4-Dihydroxyphenylethyleneglycol in the cytosol. 3,4-Dihydroxyphenylethyleneglycol:NAD+ oxidoreductase (EC 1.1.1.1), no gene assigned.

Subsystem: Tyrosine metabolism